Inositol phosphate metabolism in Schlesneria paludicola DSM 18645
Subsystem of AGORA 1.03 Schlesneria paludicola DSM 18645, a genome-scale metabolic model of Schlesneria paludicola DSM 18645. It holds 6 reactions and 17 genes.

- 1D-myo-inositol 1-phosphate(2-) ⇌ D-Glucose 6-phosphate in the cytosol. Myo-inositol-1-phosphate isomerase, encoded by g.24393.CDS.4850.
- H2O + 1D-myo-inositol 1-phosphate(2-) → myo-inositol + phosphate in the cytosol. Myo-Inositol 1-Phosphatase (EC 3.1.3.25), encoded by g.24393.CDS.5712.
- myo-inositol + O2 → D-glucuronate + H2O + H+ in the cytosol. Inositol Oxygenase (EC 1.13.99.1), encoded by g.24393.CDS.6624.
- myo-inositol + NAD+ → 2-Inosose + H+ + NADH in the cytosol. inositol 2 dehydrogenase (EC 1.1.1.18), encoded by g.24393.CDS.6637 or g.24393.CDS.304 or g.24393.CDS.5083 or g.24393.CDS.7765 or g.24393.CDS.3928 or g.24393.CDS.342 or g.24393.CDS.4553 or g.24393.CDS.4448 or g.24393.CDS.7912 or g.24393.CDS.6913 or g.24393.CDS.6344 or g.24393.CDS.3250 or g.24393.CDS.2507 or g.24393.CDS.1476.
- H2O + 1D-myo-inositol 3-phosphate(2-) → myo-inositol + phosphate in the cytosol. Myo-Inositol 3-Phosphatase (EC 3.1.3.25), encoded by g.24393.CDS.5712.
- H2O + 1D-myo-inositol 4-phosphate(2-) → myo-inositol + phosphate in the cytosol. Myo-Inositol 4-Phosphatase (EC 3.1.3.25), encoded by g.24393.CDS.5712.